Limosilactobacillus_ingluviei_MAG_02_testmultiplegenomes (TheMEMOLab/SalmonMicrobialGenomeAtlas_SMGA): Reactions with no subsystem (part 2 of 2)
Organism: Limosilactobacillus ingluviei
195 reactions and 144 genes.

104. CDP diacylglycerol synthetase n C14 1 (R_rxn08308), EC 2.7.7.41
   CTP + 1,2-ditetradec-7-enoyl-sn-glycerol 3-phosphate => H+ + Diphosphate + CDP-1,2-ditetradec-7-enoylglycerol  (cytosol)
   Genes: Limosilactobacillus_ingluviei_MAG_02__testmultiplegenomes.RAST.CDS.1035

105. Phosphatidylglycerol synthase n C14 1 (R_rxn09110), EC 2.7.8.5
   Glycerol 3-phosphate + CDP-1,2-ditetradec-7-enoylglycerol <=> CMP + Phosphatidylglycerophosphate (ditetradec-7-enoyl, n-C14:1)  (cytosol)
   Genes: Limosilactobacillus_ingluviei_MAG_02__testmultiplegenomes.RAST.CDS.89

106. diacylglycerol kinase n C16 0 (R_rxn08297), EC 2.7.1.107
   ATP + 1,2-Diacyl-sn-glycerol (dihexadecanoyl, n-C16:0) => ADP + 1,2-dihexadecanoyl-sn-glycerol 3-phosphate  (cytosol)
   Genes: Limosilactobacillus_ingluviei_MAG_02__testmultiplegenomes.RAST.CDS.207

107. CDP diacylglycerol synthetase n C16 0 (R_rxn08309), EC 2.7.7.41
   CTP + 1,2-dihexadecanoyl-sn-glycerol 3-phosphate => H+ + Diphosphate + CDP-1,2-dihexadecanoylglycerol  (cytosol)
   Genes: Limosilactobacillus_ingluviei_MAG_02__testmultiplegenomes.RAST.CDS.1035

108. Phosphatidylglycerol synthase n C16 0 (R_rxn09111), EC 2.7.8.5
   Glycerol 3-phosphate + CDP-1,2-dihexadecanoylglycerol <=> CMP + Phosphatidylglycerophosphate (dihexadecanoyl, n-C16:0)  (cytosol)
   Genes: Limosilactobacillus_ingluviei_MAG_02__testmultiplegenomes.RAST.CDS.89

109. diacylglycerol kinase n C16 1 (R_rxn08298), EC 2.7.1.107
   ATP + 1,2-Diacyl-sn-glycerol (dihexadec-9-enoyl, n-C16:1) => ADP + 1,2-dihexadec-9-enoyl-sn-glycerol 3-phosphate  (cytosol)
   Genes: Limosilactobacillus_ingluviei_MAG_02__testmultiplegenomes.RAST.CDS.207

110. CDP diacylglycerol synthetase n C16 1 (R_rxn08310), EC 2.7.7.41
   CTP + 1,2-dihexadec-9-enoyl-sn-glycerol 3-phosphate => H+ + Diphosphate + CDP-1,2-dihexadec-9-enoylglycerol  (cytosol)
   Genes: Limosilactobacillus_ingluviei_MAG_02__testmultiplegenomes.RAST.CDS.1035

111. Phosphatidylglycerol synthase n C16 1 (R_rxn09112), EC 2.7.8.5
   Glycerol 3-phosphate + CDP-1,2-dihexadec-9-enoylglycerol <=> CMP + Phosphatidylglycerophosphate (dihexadec-9-enoyl, n-C16:1)  (cytosol)
   Genes: Limosilactobacillus_ingluviei_MAG_02__testmultiplegenomes.RAST.CDS.89

112. diacylglycerol kinase n C18 0 (R_rxn08299), EC 2.7.1.107
   ATP + 1,2-Diacyl-sn-glycerol (dioctadecanoyl, n-C18:0) => ADP + 1,2-dioctadecanoyl-sn-glycerol 3-phosphate  (cytosol)
   Genes: Limosilactobacillus_ingluviei_MAG_02__testmultiplegenomes.RAST.CDS.207

113. cardiolipin hydrolase periplasm n C18 0 (R_rxn08224)
   1,2-dioctadecanoyl-sn-glycerol 3-phosphate + Phosphatidylglycerol (dioctadecanoyl, n-C18:0) => H2O + Cardiolipin (tetraoctadecanoyl, n-C18:0)  (cytosol)
   Genes: unknown gene

114. cardiolipin synthase periplasmic n C18 0 (R_rxn08231)
   Glycerol + Cardiolipin (tetraoctadecanoyl, n-C18:0) => 2 Phosphatidylglycerol (dioctadecanoyl, n-C18:0)  (cytosol)
   Genes: unknown gene

115. stearoyl cardiolipin synthase (R_rxn10336)
   2 Phosphatidylglycerol (dioctadecanoyl, n-C18:0) => Glycerol + Cardiolipin (tetraoctadecanoyl, n-C18:0)  (cytosol)
   Genes: unknown gene

116. CDP diacylglycerol synthetase n C18 0 (R_rxn08311), EC 2.7.7.41
   CTP + 1,2-dioctadecanoyl-sn-glycerol 3-phosphate => H+ + Diphosphate + CDP-1,2-dioctadecanoylglycerol  (cytosol)
   Genes: Limosilactobacillus_ingluviei_MAG_02__testmultiplegenomes.RAST.CDS.1035

117. Phosphatidylglycerol synthase n C18 0 (R_rxn09113), EC 2.7.8.5
   Glycerol 3-phosphate + CDP-1,2-dioctadecanoylglycerol <=> CMP + Phosphatidylglycerophosphate (dioctadecanoyl, n-C18:0)  (cytosol)
   Genes: Limosilactobacillus_ingluviei_MAG_02__testmultiplegenomes.RAST.CDS.89

118. Phosphatidylserine syntase n C18 0 (R_rxn09210), EC 2.7.8.8
   L-Serine + CDP-1,2-dioctadecanoylglycerol => 2 H+ + CMP + Phosphatidylserine (dioctadecanoyl, n-C18:0)  (cytosol)
   Genes: unknown gene

119. Phosphatidylserine decarboxylase n C18 0 (R_rxn09202), EC 4.1.1.65
   2 H+ + Phosphatidylserine (dioctadecanoyl, n-C18:0) => CO2 + Phosphatidylethanolamine (dioctadecanoyl, n-C18:0)  (cytosol)
   Genes: unknown gene

120. diacylglycerol kinase n C18 1 (R_rxn08300), EC 2.7.1.107
   ATP + 1,2-Diacyl-sn-glycerol (dioctadec-11-enoyl, n-C18:1) <=> ADP + 1,2-dioctadec-11-enoyl-sn-glycerol 3-phosphate  (cytosol)
   Genes: Limosilactobacillus_ingluviei_MAG_02__testmultiplegenomes.RAST.CDS.207

121. CDP diacylglycerol synthetase n C18 1 (R_rxn08312), EC 2.7.7.41
   CTP + 1,2-dioctadec-11-enoyl-sn-glycerol 3-phosphate => H+ + Diphosphate + CDP-1,2-dioctadec-11-enoylglycerol  (cytosol)
   Genes: Limosilactobacillus_ingluviei_MAG_02__testmultiplegenomes.RAST.CDS.1035

122. Phosphatidylglycerol synthase n C18 1 (R_rxn09114), EC 2.7.8.5
   Glycerol 3-phosphate + CDP-1,2-dioctadec-11-enoylglycerol <=> CMP + Phosphatidylglycerophosphate (dioctadec-11-enoyl, n-C18:1)  (cytosol)
   Genes: Limosilactobacillus_ingluviei_MAG_02__testmultiplegenomes.RAST.CDS.89

123. enterobactin FeIII binding spontaneous (R_rxn08502)
   Enterochelin + Iron (Fe3+) => Fe-enterobactin  (extracellular space)
   Genes: unknown gene

124. Glycerophosphodiester phosphodiesterase Glycerophosphoserine (R_rxn08668), EC 3.1.4.46
   H2O + Glycerophosphoserine <=> H+ + L-Serine + Glycerol 3-phosphate  (cytosol)
   Genes: Limosilactobacillus_ingluviei_MAG_02__testmultiplegenomes.RAST.CDS.1234

125. glycerol 3 phosphate acyltransferase C16 0 (R_rxn08549), EC 2.3.1.15
   2 H+ + Glycerol 3-phosphate + Palmitoyl-ACP (n-C16:0ACP) => ACP + 1-hexadecanoyl-sn-glycerol 3-phosphate  (cytosol)
   Genes: Limosilactobacillus_ingluviei_MAG_02__testmultiplegenomes.RAST.CDS.253 or Limosilactobacillus_ingluviei_MAG_02__testmultiplegenomes.RAST.CDS.423

126. isoheptadecanoyl CDPdiacylglycerol sn glycerol 3 phosphate 3 phosphatidyltransferase (R_rxn10259), EC 2.7.8.5
   Glycerol 3-phosphate + cdpdihpdecg <=> CMP + pgpi17  (cytosol)
   Genes: Limosilactobacillus_ingluviei_MAG_02__testmultiplegenomes.RAST.CDS.89

127. anteisoheptadecanoyl CDPdiacylglycerol sn glycerol 3 phosphate 3 phosphatidyltransferase (R_rxn10260), EC 2.7.8.5
   Glycerol 3-phosphate + cdpdaihpdecg <=> CMP + pgpai17  (cytosol)
   Genes: Limosilactobacillus_ingluviei_MAG_02__testmultiplegenomes.RAST.CDS.89

128. isotetradecanoyl CDPdiacylglycerol sn glycerol 3 phosphate 3 phosphatidyltransferase (R_rxn10261), EC 2.7.8.5
   Glycerol 3-phosphate + cdpditdecg <=> CMP + pgpi14  (cytosol)
   Genes: Limosilactobacillus_ingluviei_MAG_02__testmultiplegenomes.RAST.CDS.89

129. isopentadecanoyl CDPdiacylglycerol sn glycerol 3 phosphate 3 phosphatidyltransferase (R_rxn10262), EC 2.7.8.5
   Glycerol 3-phosphate + cdpdipdecg <=> CMP + pgpi15  (cytosol)
   Genes: Limosilactobacillus_ingluviei_MAG_02__testmultiplegenomes.RAST.CDS.89

130. anteisopentadecanoyl CDPdiacylglycerol sn glycerol 3 phosphate 3 phosphatidyltransferase (R_rxn10263), EC 2.7.8.5
   Glycerol 3-phosphate + cdpdaipdecg <=> CMP + pgpai15  (cytosol)
   Genes: Limosilactobacillus_ingluviei_MAG_02__testmultiplegenomes.RAST.CDS.89

131. isohexadecanoyl CDPdiacylglycerol sn glycerol 3 phosphate 3 phosphatidyltransferase (R_rxn10264), EC 2.7.8.5
   Glycerol 3-phosphate + cdpdihdecg <=> CMP + pgpi16  (cytosol)
   Genes: Limosilactobacillus_ingluviei_MAG_02__testmultiplegenomes.RAST.CDS.89

132. L Serine hydro lyase adding homocysteine (R_rxn00953), EC 4.2.1.22
   L-Serine + L-Homocysteine <=> H2O + L-Cystathionine  (cytosol)
   Genes: Limosilactobacillus_ingluviei_MAG_02__testmultiplegenomes.RAST.CDS.453

133. Glycerophosphodiester phosphodiesterase (R_rxn08669), EC 3.1.4.46
   H2O + Glycerophosphoglycerol => H+ + Glycerol 3-phosphate + Glycerol  (cytosol)
   Genes: Limosilactobacillus_ingluviei_MAG_02__testmultiplegenomes.RAST.CDS.1234

134. LPS heptose kinase I LPS core synthesis (R_rxn08708)
   ATP + Heptosyl-heptosyl-kdo2-lipidA => 4 H+ + ADP + Phospho-heptosyl-heptosyl-kdo2-lipidA  (cytosol)
   Genes: unknown gene

135. heptosyltransferase III LPS core synthesis (R_rxn08712)
   ADP-L-glycero-D-manno-heptose + Phospho-heptosyl-heptosyl-kdo2-lipidA => ADP + Heptosyl-phospho-heptosyl-heptosyl-kdo2-lipidA  (cytosol)
   Genes: unknown gene

136. LPS heptose kinase II LPS core synthesis (R_rxn08709)
   ATP + Heptosyl-phospho-heptosyl-heptosyl-kdo2-lipidA => H+ + ADP + Phospho-heptosyl-phospho-heptosyl-heptosyl-kdo2-lipidA  (cytosol)
   Genes: unknown gene

137. 3 deoxy D manno octulosonic acid transferase III LPS core biosynthesis (R_rxn08954)
   CMP-3-deoxy-D-manno-octulosonate + Phospho-heptosyl-phospho-heptosyl-heptosyl-kdo2-lipidA => H+ + CMP + Kdo-phospho-heptosyl-phospho-heptosyl-heptosyl-kdo2-lipidA  (cytosol)
   Genes: unknown gene

138. rhamnosyltransferase I LPS core biosynthesis (R_rxn09225)
   4 H+ + DTDP-L-rhamnose + Kdo-phospho-heptosyl-phospho-heptosyl-heptosyl-kdo2-lipidA => DTDP + Inner core oligosaccharide lipid A (E coli)  (cytosol)
   Genes: unknown gene

139. glucosyltransferase I LPS core synthesis (R_rxn08618)
   UDPglucose + Inner core oligosaccharide lipid A (E coli) => 4 H+ + UDP + Glucosyl-inner core oligosaccharide lipid A  (cytosol)
   Genes: unknown gene

140. galactosyltransferase I LPS core synthesis (R_rxn08583)
   UDPglucose + Glucosyl-inner core oligosaccharide lipid A => UDP + Galactosyl-glucosyl-inner core oligosaccharide lipid A  (cytosol)
   Genes: unknown gene

141. glucosyltransferase II LPS core synthesis (R_rxn08619)
   UDPglucose + Galactosyl-glucosyl-inner core oligosaccharide lipid A => UDP + Glucosyl-galactosyl-glucosyl-inner core oligosaccharide lipid A  (cytosol)
   Genes: unknown gene

142. glucosyltransferase III LPS core synthesis (R_rxn08620)
   UDPglucose + Glucosyl-galactosyl-glucosyl-inner core oligosaccharide lipid A => UDP + Glucosyl-glucosyl-galactosyl-glucosyl-inner core oligosaccharide lipid A  (cytosol)
   Genes: unknown gene

143. heptosyltransferase IV LPS core synthesis (R_rxn08713)
   ADP-L-glycero-D-manno-heptose + Glucosyl-glucosyl-galactosyl-glucosyl-inner core oligosaccharide lipid A => ADP + Core oligosaccharide lipid A  (cytosol)
   Genes: unknown gene

144. lactate oxidation (R_rxn08792), EC 1.1.2.3
   L-Lactate + Ubiquinone-8 => Pyruvate + Ubiquinol-8  (cytosol)
   Genes: Limosilactobacillus_ingluviei_MAG_02__testmultiplegenomes.RAST.CDS.1072 or Limosilactobacillus_ingluviei_MAG_02__testmultiplegenomes.RAST.CDS.315 or Limosilactobacillus_ingluviei_MAG_02__testmultiplegenomes.RAST.CDS.32

145. 3 deoxy D manno octulosonate D arabinose lyase pyruvate forming (R_rxn01151), EC 4.1.2.23
   Pyruvate + D Arabinose => 3-Deoxy-D-manno-2-octulosonate  (cytosol)
   Genes: unknown gene

146. L Lactate dehydrogenase menaquinone (R_rxn08793), EC 1.1.2.3
   L-Lactate + Menaquinone 8 => Pyruvate + Menaquinol 8  (cytosol)
   Genes: Limosilactobacillus_ingluviei_MAG_02__testmultiplegenomes.RAST.CDS.32 or Limosilactobacillus_ingluviei_MAG_02__testmultiplegenomes.RAST.CDS.315 or Limosilactobacillus_ingluviei_MAG_02__testmultiplegenomes.RAST.CDS.1072

147. murein D D carboxypeptidase murein5px4p periplasm (R_rxn08890), EC 3.4.16.4
   H2O + Two disacharide linked murein units, pentapeptide crosslinked tetrapeptide (A2pm->D-ala) (middle of chain) <=> D-Alanine + Two disacharide linked murein units, tetrapeptide corsslinked tetrapeptide (A2pm->D-ala) (middle of chain)  (cytosol)
   Genes: Limosilactobacillus_ingluviei_MAG_02__testmultiplegenomes.RAST.CDS.825 or Limosilactobacillus_ingluviei_MAG_02__testmultiplegenomes.RAST.CDS.698 or Limosilactobacillus_ingluviei_MAG_02__testmultiplegenomes.RAST.CDS.696

148. murein D D carboxypeptidase murein5p4p periplasm (R_rxn08893), EC 3.4.16.4
   H2O + Two linked disacharide pentapeptide and tetrapeptide murein units (uncrosslinked, middle of chain) <=> D-Alanine + Two linked disacharide tetrapeptide murein units (uncrosslinked, middle of chain)  (cytosol)
   Genes: Limosilactobacillus_ingluviei_MAG_02__testmultiplegenomes.RAST.CDS.698 or Limosilactobacillus_ingluviei_MAG_02__testmultiplegenomes.RAST.CDS.696 or Limosilactobacillus_ingluviei_MAG_02__testmultiplegenomes.RAST.CDS.825

149. D alanine polyphosphoribitol ligase (R_rxn10191), EC 6.1.1.13
   45 ATP + 45 D-Alanine + prl45tca => 90 H+ + 45 Diphosphate + 45 AMP + prl45tcaala  (cytosol)
   Genes: Limosilactobacillus_ingluviei_MAG_02__testmultiplegenomes.RAST.CDS.477 and Limosilactobacillus_ingluviei_MAG_02__testmultiplegenomes.RAST.CDS.475 and Limosilactobacillus_ingluviei_MAG_02__testmultiplegenomes.RAST.CDS.478

150. palmitoyl lipoteichoic acid synthesis n24 unlinked D alanine substituted (R_rxn10316)
   24 ATP + 24 D-Alanine + palmtca1 => 48 H+ + 24 Diphosphate + 24 AMP + palmtcaala_D  (cytosol)
   Genes: Limosilactobacillus_ingluviei_MAG_02__testmultiplegenomes.RAST.CDS.475

151. myristoyl lipoteichoic acid synthesis n24 unlinked D alanine substituted (R_rxn10317)
   24 ATP + 24 D-Alanine + myrstca1 => 50 H+ + 24 Diphosphate + 24 AMP + myrstcaala_D  (cytosol)
   Genes: Limosilactobacillus_ingluviei_MAG_02__testmultiplegenomes.RAST.CDS.475

152. stearoyl lipoteichoic acid synthesis n24 unlinked D alanine substituted (R_rxn10318)
   24 ATP + 24 D-Alanine + sttca1 => 48 H+ + 24 Diphosphate + 24 AMP + sttcaala_D  (cytosol)
   Genes: Limosilactobacillus_ingluviei_MAG_02__testmultiplegenomes.RAST.CDS.475

153. isoheptadecanoyl lipoteichoic acid synthesis n24 unlinked D alanine substituted (R_rxn10319)
   24 ATP + 24 D-Alanine + i17tca1 => 48 H+ + 24 Diphosphate + 24 AMP + i17tcaala_D  (cytosol)
   Genes: Limosilactobacillus_ingluviei_MAG_02__testmultiplegenomes.RAST.CDS.475

154. anteisoheptadecanoyl lipoteichoic acid synthesis n24 unlinked D alanine substituted (R_rxn10320)
   24 ATP + 24 D-Alanine + ai17tca1 => 48 H+ + 24 Diphosphate + 24 AMP + ai17tcaala_D  (cytosol)
   Genes: Limosilactobacillus_ingluviei_MAG_02__testmultiplegenomes.RAST.CDS.475

155. isotetradecanoyl lipoteichoic acid synthesis n24 unlinked D alanine substituted (R_rxn10321)
   24 ATP + 24 D-Alanine + i14tca1 => 48 H+ + 24 Diphosphate + 24 AMP + i14tcaala_D  (cytosol)
   Genes: Limosilactobacillus_ingluviei_MAG_02__testmultiplegenomes.RAST.CDS.475

156. isopentadecanoyl lipoteichoic acid synthesis n24 unlinked D alanine substituted (R_rxn10322)
   24 ATP + 24 D-Alanine + i15tca1 => 48 H+ + 24 Diphosphate + 24 AMP + i15tcaala_D  (cytosol)
   Genes: Limosilactobacillus_ingluviei_MAG_02__testmultiplegenomes.RAST.CDS.475

157. anteisopentadecanoyl lipoteichoic acid synthesis n24 unlinked D alanine substituted (R_rxn10323)
   24 ATP + 24 D-Alanine + ai15tca1 => 47 H+ + 24 Diphosphate + 24 AMP + ai15tcaala_D  (cytosol)
   Genes: Limosilactobacillus_ingluviei_MAG_02__testmultiplegenomes.RAST.CDS.475

158. isohexadecanoyl lipoteichoic acid synthesis n24 unlinked D alanine substituted (R_rxn10324)
   24 ATP + 24 D-Alanine + i16tca1 => 48 H+ + 24 Diphosphate + 24 AMP + i16tcaala_D  (cytosol)
   Genes: Limosilactobacillus_ingluviei_MAG_02__testmultiplegenomes.RAST.CDS.475

159. murein D D endopeptidase murein4px4px4p periplasm (R_rxn08898)
   H2O + Three disacharide linked murein units (tetrapeptide crosslinked tetrapeptide (A2pm->D-ala) & tetrapeptide corsslinked tetrapeptide (A2pm->D-ala)) (middle of chain) <=> Three disacharide linked murein units (tetrapeptide crosslinked tetrapeptide (A2pm->D-ala), one uncrosslinked tetrapaptide) (middle of chain)  (cytosol)
   Genes: Limosilactobacillus_ingluviei_MAG_02__testmultiplegenomes.RAST.CDS.698 or Limosilactobacillus_ingluviei_MAG_02__testmultiplegenomes.RAST.CDS.696 or Limosilactobacillus_ingluviei_MAG_02__testmultiplegenomes.RAST.CDS.825

160. NADH dehydrogenase menaquinone 8 0 protons (R_rxn08971), EC 1.6.5.3
   H+ + NADH + Menaquinone 8 => NAD+ + Menaquinol 8  (cytosol)
   Genes: Limosilactobacillus_ingluviei_MAG_02__testmultiplegenomes.RAST.CDS.574

161. quinone reductase (R_rxn08976), EC 1.6.5.2, 1.6.5.3
   H+ + NADH + 2-Demethylmenaquinone 8 => NAD+ + 2-Demethylmenaquinol 8  (cytosol)
   Genes: Limosilactobacillus_ingluviei_MAG_02__testmultiplegenomes.RAST.CDS.574

162. 5 nucleotidase dIMP periplasm (R_rxn09010), EC 3.1.3.5
   H2O + DIMP C10H12N4O7P => Phosphate + Deoxyinosine  (cytosol)
   Genes: Limosilactobacillus_ingluviei_MAG_02__testmultiplegenomes.RAST.CDS.960

163. polyphosphate kinase (R_rxn09176), EC 2.7.4.1
   ATP + Phosphate <=> ADP + Diphosphate  (cytosol)
   Genes: Limosilactobacillus_ingluviei_MAG_02__testmultiplegenomes.RAST.CDS.794

164. Guanylate kinase (R_rxn09562)
   H+ + GMP + DATP <=> GDP + DADP  (cytosol)
   Genes: Limosilactobacillus_ingluviei_MAG_02__testmultiplegenomes.RAST.CDS.1006 or Limosilactobacillus_ingluviei_MAG_02__testmultiplegenomes.RAST.CDS.984

165. NAD kinase dTTP (R_rxn10060), EC 2.7.1.23
   NAD+ + DTTP => H+ + NADP+ + DTDP  (cytosol)
   Genes: Limosilactobacillus_ingluviei_MAG_02__testmultiplegenomes.RAST.CDS.842

166. Polyglycerol phosphate alpha glucosyltransferase (R_rxn10193), EC 2.4.1.52
   45 UDPglucose + prl45tca <=> 45 UDP + prl45tcaglc  (cytosol)
   Genes: Limosilactobacillus_ingluviei_MAG_02__testmultiplegenomes.RAST.CDS.1068

167. isoheptadecanoyl Diacylglycerol kinase (R_rxn10253), EC 2.7.1.107
   ATP + 12dihdglyc <=> ADP + pai17  (cytosol)
   Genes: Limosilactobacillus_ingluviei_MAG_02__testmultiplegenomes.RAST.CDS.207

168. isoheptadecanoyl phosphatidate cytidylyltransferase (R_rxn10220), EC 2.7.7.41
   CTP + pai17 => H+ + Diphosphate + cdpdihpdecg  (cytosol)
   Genes: Limosilactobacillus_ingluviei_MAG_02__testmultiplegenomes.RAST.CDS.1035

169. anteisoheptadecanoyl Diacylglycerol kinase (R_rxn10254), EC 2.7.1.107
   ATP + 12daihdglyc <=> ADP + paai17  (cytosol)
   Genes: Limosilactobacillus_ingluviei_MAG_02__testmultiplegenomes.RAST.CDS.207

170. anteisoheptadecanoyl phosphatidate cytidylyltransferase (R_rxn10221), EC 2.7.7.41
   CTP + paai17 => H+ + Diphosphate + cdpdaihpdecg  (cytosol)
   Genes: Limosilactobacillus_ingluviei_MAG_02__testmultiplegenomes.RAST.CDS.1035

171. isotetradecanoyl Diacylglycerol kinase (R_rxn10255), EC 2.7.1.107
   ATP + 12ditdglyc <=> ADP + pai14  (cytosol)
   Genes: Limosilactobacillus_ingluviei_MAG_02__testmultiplegenomes.RAST.CDS.207

172. isotetradecanoyl phosphatidate cytidylyltransferase (R_rxn10222), EC 2.7.7.41
   CTP + pai14 => H+ + Diphosphate + cdpditdecg  (cytosol)
   Genes: Limosilactobacillus_ingluviei_MAG_02__testmultiplegenomes.RAST.CDS.1035

173. isopentadecanoyl Diacylglycerol kinase (R_rxn10256), EC 2.7.1.107
   ATP + 12dipdglyc <=> ADP + pai15  (cytosol)
   Genes: Limosilactobacillus_ingluviei_MAG_02__testmultiplegenomes.RAST.CDS.207

174. isopentadecanoyl phosphatidate cytidylyltransferase (R_rxn10223), EC 2.7.7.41
   CTP + pai15 => H+ + Diphosphate + cdpdipdecg  (cytosol)
   Genes: Limosilactobacillus_ingluviei_MAG_02__testmultiplegenomes.RAST.CDS.1035

175. anteisopentadecanoyl Diacylglycerol kinase (R_rxn10257), EC 2.7.1.107
   ATP + 12daipdglyc <=> ADP + paai15  (cytosol)
   Genes: Limosilactobacillus_ingluviei_MAG_02__testmultiplegenomes.RAST.CDS.207

176. anteisopentadecanoyl phosphatidate cytidylyltransferase (R_rxn10224), EC 2.7.7.41
   CTP + paai15 => H+ + Diphosphate + cdpdaipdecg  (cytosol)
   Genes: Limosilactobacillus_ingluviei_MAG_02__testmultiplegenomes.RAST.CDS.1035

177. isohexadecanoyl Diacylglycerol kinase (R_rxn10258), EC 2.7.1.107
   ATP + 12dixdglyc => ADP + pai16  (cytosol)
   Genes: Limosilactobacillus_ingluviei_MAG_02__testmultiplegenomes.RAST.CDS.207

178. isohexadecanoyl phosphatidate cytidylyltransferase (R_rxn10225), EC 2.7.7.41
   CTP + pai16 => H+ + Diphosphate + cdpdihdecg  (cytosol)
   Genes: Limosilactobacillus_ingluviei_MAG_02__testmultiplegenomes.RAST.CDS.1035

179. palmitoyl lipoteichoic acid synthesis n24 linked glucose substituted (R_rxn10298), EC 2.4.1.52
   24 UDPglucose + palmtca1 <=> 24 UDP + palmtcaglc  (cytosol)
   Genes: Limosilactobacillus_ingluviei_MAG_02__testmultiplegenomes.RAST.CDS.1068

180. myristoyl lipoteichoic acid synthesis n24 linked glucose substituted (R_rxn10299), EC 2.4.1.52
   24 UDPglucose + myrstca1 <=> 24 UDP + myrstcaglc  (cytosol)
   Genes: Limosilactobacillus_ingluviei_MAG_02__testmultiplegenomes.RAST.CDS.1068

181. stearoyl lipoteichoic acid synthesis n24 linked glucose substituted (R_rxn10300), EC 2.4.1.52
   24 UDPglucose + sttca1 <=> 24 UDP + sttcaglc  (cytosol)
   Genes: Limosilactobacillus_ingluviei_MAG_02__testmultiplegenomes.RAST.CDS.1068

182. isotetradecanoyl lipoteichoic acid synthesis n24 linked glucose substituted (R_rxn10303), EC 2.4.1.52
   24 UDPglucose + i14tca1 <=> 24 UDP + i14tcaglc  (cytosol)
   Genes: Limosilactobacillus_ingluviei_MAG_02__testmultiplegenomes.RAST.CDS.1068

183. isohexadecanoyl lipoteichoic acid synthesis n24 linked glucose substituted (R_rxn10306), EC 2.4.1.52
   24 UDPglucose + i16tca1 <=> 24 UDP + i16tcaglc  (cytosol)
   Genes: Limosilactobacillus_ingluviei_MAG_02__testmultiplegenomes.RAST.CDS.1068

184. diaminopimelate dehydrogenase (R_rxn10484)
   2 H+ + Ammonium + NADPH + 2,3,4,5-Tetrahydrodipicolinate => NADP+ + 26dap_M  (cytosol)
   Genes: unknown gene

185. Fatty acid oxidation n C16 1 (R_rxn10663)
   2 H+ + 7 NADH + Diphosphate + AMP + 8 Acetyl-CoA + 6 FADH2 => ATP + 7 H2O + 7 NAD+ + 8 CoA + 6 FAD + Hexadecenoate (n-C16:1)  (cytosol)
   Genes: unknown gene

186. R05611 (R_rxn12008), EC 2.5.1.-
   Isopentenyl diphosphate + All-trans-Heptaprenyl diphosphate => H+ + Diphosphate + All-trans-Octaprenyl diphosphate  (cytosol)
   Genes: unknown gene

187. 2 octaprenylphenol hydroxylase (R_rxn12225)
   O2 + 2 2-Octaprenylphenol => 2 2-Octaprenyl-6-hydroxyphenol  (cytosol)
   Genes: unknown gene

188. methionyl aminopeptidase (R_rxn12638)
   H2O + Glycylproline => Glycine + L-Proline  (cytosol)
   Genes: Limosilactobacillus_ingluviei_MAG_02__testmultiplegenomes.RAST.CDS.955 or (Limosilactobacillus_ingluviei_MAG_02__testmultiplegenomes.RAST.CDS.43 or Limosilactobacillus_ingluviei_MAG_02__testmultiplegenomes.RAST.CDS.16)

189. RXN0 6979c (R_rxn12643), EC 3.4.13.18
   H2O + L alaninylleucine => L-Alanine + L-Leucine  (cytosol)
   Genes: Limosilactobacillus_ingluviei_MAG_02__testmultiplegenomes.RAST.CDS.955 or (Limosilactobacillus_ingluviei_MAG_02__testmultiplegenomes.RAST.CDS.16 or Limosilactobacillus_ingluviei_MAG_02__testmultiplegenomes.RAST.CDS.43)

190. Protein biosynthesis (R_rxn13782)
   => proteinsynth  (cytosol)
   Genes: (Limosilactobacillus_ingluviei_MAG_02__testmultiplegenomes.RAST.CDS.166 and Limosilactobacillus_ingluviei_MAG_02__testmultiplegenomes.RAST.CDS.258 and Limosilactobacillus_ingluviei_MAG_02__testmultiplegenomes.RAST.CDS.644 and Limosilactobacillus_ingluviei_MAG_02__testmultiplegenomes.RAST.CDS.511 and Limosilactobacillus_ingluviei_MAG_02__testmultiplegenomes.RAST.CDS.164 and Limosilactobacillus_ingluviei_MAG_02__testmultiplegenomes.RAST.CDS.652 and Limosilactobacillus_ingluviei_MAG_02__testmultiplegenomes.RAST.CDS.163 and Limosilactobacillus_ingluviei_MAG_02__testmultiplegenomes.RAST.CDS.175 and Limosilactobacillus_ingluviei_MAG_02__testmultiplegenomes.RAST.CDS.165 and Limosilactobacillus_ingluviei_MAG_02__testmultiplegenomes.RAST.CDS.556 and Limosilactobacillus_ingluviei_MAG_02__testmultiplegenomes.RAST.CDS.586 and Limosilactobacillus_ingluviei_MAG_02__testmultiplegenomes.RAST.CDS.819 and Limosilactobacillus_ingluviei_MAG_02__testmultiplegenomes.RAST.CDS.632 and Limosilactobacillus_ingluviei_MAG_02__testmultiplegenomes.RAST.CDS.513 and Limosilactobacillus_ingluviei_MAG_02__testmultiplegenomes.RAST.CDS.176 and Limosilactobacillus_ingluviei_MAG_02__testmultiplegenomes.RAST.CDS.203 and Limosilactobacillus_ingluviei_MAG_02__testmultiplegenomes.RAST.CDS.1113 and Limosilactobacillus_ingluviei_MAG_02__testmultiplegenomes.RAST.CDS.818 and Limosilactobacillus_ingluviei_MAG_02__testmultiplegenomes.RAST.CDS.881 and Limosilactobacillus_ingluviei_MAG_02__testmultiplegenomes.RAST.CDS.162 and Limosilactobacillus_ingluviei_MAG_02__testmultiplegenomes.RAST.CDS.167 and Limosilactobacillus_ingluviei_MAG_02__testmultiplegenomes.RAST.CDS.1011 and Limosilactobacillus_ingluviei_MAG_02__testmultiplegenomes.RAST.CDS.1063 and Limosilactobacillus_ingluviei_MAG_02__testmultiplegenomes.RAST.CDS.771 and Limosilactobacillus_ingluviei_MAG_02__testmultiplegenomes.RAST.CDS.170 and Limosilactobacillus_ingluviei_MAG_02__testmultiplegenomes.RAST.CDS.773 and Limosilactobacillus_ingluviei_MAG_02__testmultiplegenomes.RAST.CDS.939 and Limosilactobacillus_ingluviei_MAG_02__testmultiplegenomes.RAST.CDS.882 and Limosilactobacillus_ingluviei_MAG_02__testmultiplegenomes.RAST.CDS.1114 and Limosilactobacillus_ingluviei_MAG_02__testmultiplegenomes.RAST.CDS.169 and Limosilactobacillus_ingluviei_MAG_02__testmultiplegenomes.RAST.CDS.640 and Limosilactobacillus_ingluviei_MAG_02__testmultiplegenomes.RAST.CDS.171 and Limosilactobacillus_ingluviei_MAG_02__testmultiplegenomes.RAST.CDS.1112 and Limosilactobacillus_ingluviei_MAG_02__testmultiplegenomes.RAST.CDS.211 and Limosilactobacillus_ingluviei_MAG_02__testmultiplegenomes.RAST.CDS.210 and Limosilactobacillus_ingluviei_MAG_02__testmultiplegenomes.RAST.CDS.172 and Limosilactobacillus_ingluviei_MAG_02__testmultiplegenomes.RAST.CDS.173 and Limosilactobacillus_ingluviei_MAG_02__testmultiplegenomes.RAST.CDS.642 and Limosilactobacillus_ingluviei_MAG_02__testmultiplegenomes.RAST.CDS.529 and Limosilactobacillus_ingluviei_MAG_02__testmultiplegenomes.RAST.CDS.191 and Limosilactobacillus_ingluviei_MAG_02__testmultiplegenomes.RAST.CDS.482 and Limosilactobacillus_ingluviei_MAG_02__testmultiplegenomes.RAST.CDS.725 and Limosilactobacillus_ingluviei_MAG_02__testmultiplegenomes.RAST.CDS.1239 and Limosilactobacillus_ingluviei_MAG_02__testmultiplegenomes.RAST.CDS.720 and Limosilactobacillus_ingluviei_MAG_02__testmultiplegenomes.RAST.CDS.894 and Limosilactobacillus_ingluviei_MAG_02__testmultiplegenomes.RAST.CDS.486 and Limosilactobacillus_ingluviei_MAG_02__testmultiplegenomes.RAST.CDS.328 and Limosilactobacillus_ingluviei_MAG_02__testmultiplegenomes.RAST.CDS.951 and Limosilactobacillus_ingluviei_MAG_02__testmultiplegenomes.RAST.CDS.1073 and (Limosilactobacillus_ingluviei_MAG_02__testmultiplegenomes.RAST.CDS.853 or Limosilactobacillus_ingluviei_MAG_02__testmultiplegenomes.RAST.CDS.810) and Limosilactobacillus_ingluviei_MAG_02__testmultiplegenomes.RAST.CDS.174 and Limosilactobacillus_ingluviei_MAG_02__testmultiplegenomes.RAST.CDS.581 and Limosilactobacillus_ingluviei_MAG_02__testmultiplegenomes.RAST.CDS.1074 and (Limosilactobacillus_ingluviei_MAG_02__testmultiplegenomes.RAST.CDS.1215 or Limosilactobacillus_ingluviei_MAG_02__testmultiplegenomes.RAST.CDS.935) and Limosilactobacillus_ingluviei_MAG_02__testmultiplegenomes.RAST.CDS.623 and Limosilactobacillus_ingluviei_MAG_02__testmultiplegenomes.RAST.CDS.168) or Limosilactobacillus_ingluviei_MAG_02__testmultiplegenomes.RAST.CDS.323 or Limosilactobacillus_ingluviei_MAG_02__testmultiplegenomes.RAST.CDS.938 or Limosilactobacillus_ingluviei_MAG_02__testmultiplegenomes.RAST.CDS.555

191. DNA replication (R_rxn13783)
   => dnarep  (cytosol)
   Genes: (Limosilactobacillus_ingluviei_MAG_02__testmultiplegenomes.RAST.CDS.1032 or Limosilactobacillus_ingluviei_MAG_02__testmultiplegenomes.RAST.CDS.1090) or (Limosilactobacillus_ingluviei_MAG_02__testmultiplegenomes.RAST.CDS.641 and Limosilactobacillus_ingluviei_MAG_02__testmultiplegenomes.RAST.CDS.816 and Limosilactobacillus_ingluviei_MAG_02__testmultiplegenomes.RAST.CDS.542 and Limosilactobacillus_ingluviei_MAG_02__testmultiplegenomes.RAST.CDS.634 and Limosilactobacillus_ingluviei_MAG_02__testmultiplegenomes.RAST.CDS.638 and Limosilactobacillus_ingluviei_MAG_02__testmultiplegenomes.RAST.CDS.548 and Limosilactobacillus_ingluviei_MAG_02__testmultiplegenomes.RAST.CDS.774 and (Limosilactobacillus_ingluviei_MAG_02__testmultiplegenomes.RAST.CDS.582 or Limosilactobacillus_ingluviei_MAG_02__testmultiplegenomes.RAST.CDS.1009) and Limosilactobacillus_ingluviei_MAG_02__testmultiplegenomes.RAST.CDS.639 and Limosilactobacillus_ingluviei_MAG_02__testmultiplegenomes.RAST.CDS.251 and Limosilactobacillus_ingluviei_MAG_02__testmultiplegenomes.RAST.CDS.633) or Limosilactobacillus_ingluviei_MAG_02__testmultiplegenomes.RAST.CDS.212

192. RNA transcription (R_rxn13784)
   => rnatrans  (cytosol)
   Genes: Limosilactobacillus_ingluviei_MAG_02__testmultiplegenomes.RAST.CDS.631 and Limosilactobacillus_ingluviei_MAG_02__testmultiplegenomes.RAST.CDS.213 and Limosilactobacillus_ingluviei_MAG_02__testmultiplegenomes.RAST.CDS.406 and (Limosilactobacillus_ingluviei_MAG_02__testmultiplegenomes.RAST.CDS.946 or Limosilactobacillus_ingluviei_MAG_02__testmultiplegenomes.RAST.CDS.947) and Limosilactobacillus_ingluviei_MAG_02__testmultiplegenomes.RAST.CDS.405 and Limosilactobacillus_ingluviei_MAG_02__testmultiplegenomes.RAST.CDS.509 and (Limosilactobacillus_ingluviei_MAG_02__testmultiplegenomes.RAST.CDS.946 or Limosilactobacillus_ingluviei_MAG_02__testmultiplegenomes.RAST.CDS.947) and Limosilactobacillus_ingluviei_MAG_02__testmultiplegenomes.RAST.CDS.252

193. RXN 13329c (R_rxn23589)
   Ammonium + Glyoxylate => H2O + imogly  (cytosol)
   Genes: unknown gene

194. biotin carboxyl carrier protein carbon dioxide ligase ADP forming (R_rxn06672), EC 6.3.4.14
   ATP + Bicarbonate + Holocarboxylase (biotin covalent bound to Lys residue of apoC) => H+ + ADP + Phosphate + Apocarboxylase (Lys residue)  (cytosol)
   Genes: Limosilactobacillus_ingluviei_MAG_02__testmultiplegenomes.RAST.CDS.33 and Limosilactobacillus_ingluviei_MAG_02__testmultiplegenomes.RAST.CDS.33

195. Acetyl CoA carbon dioxide ligase ADP forming (R_rxn06673), EC 6.4.1.2
   Acetyl-CoA + Apocarboxylase (Lys residue) => Malonyl CoA + Holocarboxylase (biotin covalent bound to Lys residue of apoC)  (cytosol)
   Genes: Limosilactobacillus_ingluviei_MAG_02__testmultiplegenomes.RAST.CDS.17